Fatty acid elongation in Staphylococcus haemolyticus
Subsystem of 1283.980 (emmamglass/PATHGENN), a genome-scale metabolic model of Staphylococcus haemolyticus. It holds 8 reactions and 2 genes.
The model file names no subsystems; reactions are grouped by the subsystem or pathway that their identifiers have in BiGG, VMH, KEGG or MetaCyc, so a group may be only a fragment of its pathway.
Gene identifiers with a prefix, such as dex:HWD60_13890, appear to be sequence matches in KEGG and can belong to other species.

1. Enoyl-Coa Hydratase (C8:0) (rxn34729_c), EC 4.2.1.17, 4.2.1.74
   (S)-Hydroxyoctanoyl-CoA <=> (2E)-Octenoyl-CoA + H2O  (cytosol)
   Genes: dex:HWD60_13890

2. Enoyl-Coa Hydratase (C6:0) (rxn34728_c), EC 4.2.1.-, 4.2.1.17, 4.2.1.74
   (S)-Hydroxyhexanoyl-CoA <=> (2E)-Hexenoyl-CoA + H2O  (cytosol)
   Genes: dex:HWD60_13890

3. Enoyl-Coa Hydratase (C14:0) (rxn34732_c), EC 4.2.1.17, 4.2.1.74
   (S)-3-Hydroxytetradecanoyl-CoA <=> (2E)-Tetradecenoyl-CoA + H2O  (cytosol)
   Genes: dex:HWD60_13890

4. Enoyl-Coa Hydratase (C12:0) (rxn34731_c), EC 4.2.1.17, 4.2.1.74
   (S)-3-Hydroxydodecanoyl-CoA <=> (2E)-Dodecenoyl-CoA + H2O  (cytosol)
   Genes: dex:HWD60_13890

5. Enoyl-Coa Hydratase (C10:0) (rxn34730_c), EC 4.2.1.17, 4.2.1.74
   (S)-Hydroxydecanoyl-CoA <=> (2E)-Decenoyl-CoA + H2O  (cytosol)
   Genes: dex:HWD60_13890

6. (3S)-3-Hydroxyacyl-CoA hydro-lyase (rxn06216_c), EC 4.2.1.-, 4.2.1.134, 4.2.1.17
   (S)-3-Hydroxyacyl-CoA <=> trans-2-Enoyl-CoA + H2O  (cytosol)
   Genes: dex:HWD60_13890

7. Enoyl-Coa Hydratase (C16:0) (rxn34733_c), EC 4.2.1.17, 4.2.1.74
   (S)-3-Hydroxyhexadecanoyl-CoA <=> (2E)-Hexadecenoyl-CoA + H2O  (cytosol)
   Genes: dex:HWD60_13890

8. Acetyl-Coa C-Acyltransferase, Putative / 3-Ketoacyl-Coa Thiolase, Putative (rxn19980_c), EC 2.3.1.16, 2.3.1.9
   Butyryl-CoA + Acetyl-CoA <=> 3-Oxohexanoyl-CoA + CoA  (cytosol)
   Genes: sha:SH0510